# Nucleotide excision repair - Mycoplasmoides genitalium M2321
KEGG pathway mgc03420
Organism: Mycoplasmoides genitalium M2321 (Prokaryotes > Bacteria > Mycoplasmatota > Mycoplasmoides)
The steps and any description are KEGG's general ones. This genome's genes are matched to them by orthology.
Only part of this genome's gene assignments is listed here.
Class: Genetic Information Processing > Replication and repair

Nucleotide excision repair (NER) is a mechanism to recognize and repair bulky DNA damage caused by compounds, environmental carcinogens, and exposure to UV-light. In humans hereditary defects in the NER pathway are linked to at least three diseases: xeroderma pigmentosum (XP), Cockayne syndrome (CS), and trichothiodystrophy (TTD). The repair of damaged DNA involves at least 30 polypeptides within two different sub-pathways of NER known as transcription-coupled repair (TCR-NER) and global genome repair (GGR-NER). TCR refers to the expedited repair of lesions located in the actively transcribed strand of genes by RNA polymerase II (RNAP II). In GGR-NER the first step of damage recognition involves XPC-hHR23B complex together with XPE complex (in prokaryotes, uvrAB complex). The following steps of GGR-NER and TCR-NER are similar.

## Genes
  CM9_01495: DNA ligase (NAD+) [K01972; EC 6.5.1.2]
  CM9_01440: ATP-dependent DNA helicase UvrD/PcrA/SRS2 [K03657; EC 5.6.2.4]
  uvrA (CM9_02500): excinuclease ABC subunit A [K03701]
  CM9_00420: excinuclease ABC subunit B [K03702]
  CM9_01205: excinuclease ABC subunit C [K03703]
